One subsystem of GCA_900200035.1 (dienerlab/2026_strain_course), a genome-scale metabolic model of an organism or community that the file does not name: 77 reactions and 13 genes.

reaction | equation | compartment | EC | gene rule | PMID
Dodecanoyl-[acyl-carrier protein]:malonyl-CoA C-acyltransferase(decarboxylating, oxoacyl- and enoyl-reducing) | H+ + NADH + (2E)-Dodecenoyl-[acp] => NAD + Dodecanoyl-ACP | cytosol | 1.3.1.9 | FZTC01000017_1_367 or FZTC01000020_1_99 or FZTC01000034_1_26 | -
dodecanoyl-[acyl-carrier-protein]:malonyl-[acyl-carrier-protein] C-acyltransferase (decarboxylating) | H+ + Dodecanoyl-ACP + Malonyl-acyl-carrierprotein- => CO2 + 3-oxotetradecanoyl-acp + ACP | cytosol | 2.3.1.179, 2.3.1.41 | FZTC01000012_1_165 or FZTC01000015_1_62 or FZTC01000015_1_66 or FZTC01000017_1_188 or FZTC01000017_1_192 or FZTC01000020_1_99 or FZTC01000022_1_248 or FZTC01000034_1_26 | -
(3R)-3-Hydroxytetradecanoyl-[acyl-carrier-protein]:NADP+ oxidoreductase | NADP + HMA <=> H+ + NADPH + 3-oxotetradecanoyl-acp | cytosol | 1.1.1.100 | FZTC01000017_1_190 or FZTC01000020_1_99 or FZTC01000034_1_26 or FZTC01000034_1_28 | -
acetyl-CoA:[acyl-carrier-protein] S-acetyltransferase | Acetyl-CoA + ACP <=> CoA + Acetyl-ACP | cytosol | 2.3.1.180 | FZTC01000017_1_188 or FZTC01000020_1_99 or FZTC01000034_1_26 | -
Acyl-[acyl-carrier-protein]:malonyl-[acyl-carrier-protein] C-acyltransferase (decarboxylating) | H+ + Malonyl-acyl-carrierprotein- + Acetyl-ACP => CO2 + Acetoacetyl-ACP + ACP | cytosol | 2.3.1.179, 2.3.1.41 | FZTC01000012_1_165 or FZTC01000015_1_62 or FZTC01000015_1_66 or FZTC01000017_1_188 or FZTC01000017_1_192 or FZTC01000020_1_99 or FZTC01000022_1_248 or FZTC01000034_1_26 | -
(3R)-3-Hydroxybutanoyl-[acyl-carrier protein]:NADP+ oxidoreductase | NADP + (R)-3-Hydroxybutanoyl-[acyl-carrier protein] <=> H+ + NADPH + Acetoacetyl-ACP | cytosol | 1.1.1.100 | FZTC01000017_1_190 or FZTC01000020_1_99 or FZTC01000034_1_26 or FZTC01000034_1_28 | -
(3R)-3-Hydroxybutanoyl-[acyl-carrier-protein] hydro-lyase | (R)-3-Hydroxybutanoyl-[acyl-carrier protein] => H2O + But-2-enoyl-[acyl-carrier protein] | cytosol | 4.2.1.59 | FZTC01000014_1_346 or FZTC01000015_1_914 | -
Butyryl-[acyl-carrier protein]:malonyl-CoA C-acyltransferase(decarboxylating, oxoacyl- and enoyl-reducing) | H+ + NADH + But-2-enoyl-[acyl-carrier protein] => NAD + Butyryl-ACP | cytosol | 1.3.1.9 | FZTC01000017_1_367 or FZTC01000020_1_99 or FZTC01000034_1_26 | -
butyryl-[acyl-carrier protein]:malonyl-[acyl-carrier-protein] C-acyltransferase (decarboxylating) | H+ + Butyryl-ACP + Malonyl-acyl-carrierprotein- => CO2 + 3-Oxohexanoyl-[acp] + ACP | cytosol | 2.3.1.179, 2.3.1.41 | FZTC01000012_1_165 or FZTC01000015_1_62 or FZTC01000015_1_66 or FZTC01000017_1_188 or FZTC01000017_1_192 or FZTC01000020_1_99 or FZTC01000022_1_248 or FZTC01000034_1_26 | -
(3R)-3-Hydroxyhexanoyl-[acyl-carrier-protein]:NADP+ oxidoreductase | NADP + D-3-Hydroxyhexanoyl-[acp] <=> H+ + NADPH + 3-Oxohexanoyl-[acp] | cytosol | 1.1.1.100 | FZTC01000017_1_190 or FZTC01000020_1_99 or FZTC01000034_1_26 or FZTC01000034_1_28 | -
3-hydroxyacyl-[acyl-carrier-protein] dehydratase (n-C4:0) | (R)-3-Hydroxyacyl-[acyl-carrier protein] <=> H2O + But-2-enoyl-[acyl-carrier protein] | cytosol | 4.2.1.59 | FZTC01000014_1_346 or FZTC01000015_1_914 | -
(3R)-3-Hydroxybutanoyl-[acyl-carrier-protein] hydro-lyase | D-3-Hydroxyhexanoyl-[acp] <=> H2O + (2E)-Hexenoyl-[acp] | cytosol | 4.2.1.59 | FZTC01000014_1_346 or FZTC01000015_1_914 or FZTC01000020_1_99 or FZTC01000034_1_26 | -
Hexanoyl-[acyl-carrier protein]:malonyl-CoA C-acyltransferase(decarboxylating, oxoacyl- and enoyl-reducing) | H+ + NADH + (2E)-Hexenoyl-[acp] => NAD + Hexanoyl-ACP | cytosol | 1.3.1.9 | FZTC01000017_1_367 or FZTC01000020_1_99 or FZTC01000034_1_26 | -
hexanoyl-[acyl-carrier protein]:malonyl-[acyl-carrier-protein] C-acyltransferase (decarboxylating) | H+ + Hexanoyl-ACP + Malonyl-acyl-carrierprotein- => CO2 + 3-oxooctanoyl-acp + ACP | cytosol | 2.3.1.179, 2.3.1.41 | FZTC01000012_1_165 or FZTC01000015_1_62 or FZTC01000015_1_66 or FZTC01000017_1_188 or FZTC01000017_1_192 or FZTC01000020_1_99 or FZTC01000022_1_248 or FZTC01000034_1_26 | -
(3R)-3-Hydroxyoctanoyl-[acyl-carrier-protein]:NADP+ oxidoreductase | NADP + (R)-3-Hydroxyoctanoyl-[acyl-carrier protein] <=> H+ + NADPH + 3-oxooctanoyl-acp | cytosol | 1.1.1.100 | FZTC01000017_1_190 or FZTC01000020_1_99 or FZTC01000034_1_26 or FZTC01000034_1_28 | -
(3R)-3-Hydroxypalmitoyl-[acyl-carrier-protein] hydro-lyase | R-3-hydroxypalmitoyl-acyl-carrierprotein- <=> H2O + (2E)-Hexadecenoyl-[acp] | cytosol | 4.2.1.59 | FZTC01000014_1_346 or FZTC01000015_1_914 or FZTC01000020_1_99 or FZTC01000034_1_26 | -
Hexadecanoyl-[acyl-carrier protein]:malonyl-CoA C-acyltransferase(decarboxylating, oxoacyl- and enoyl-reducing) | H+ + NADH + (2E)-Hexadecenoyl-[acp] => NAD + hexadecanoyl-acp | cytosol | 1.3.1.9 | FZTC01000017_1_367 or FZTC01000020_1_99 or FZTC01000034_1_26 | -
trans hexadecenoyl-[acp] reductase | H+ + NADH + (2E)-Hexadecenoyl-[acp] => NAD + Palmitoyl-ACP | cytosol | 1.3.1.9 | FZTC01000017_1_367 | -
3-oxoacyl-[acyl-carrier-protein] synthase (n-C18:0) | H+ + Malonyl-acyl-carrierprotein- + Palmitoyl-ACP => CO2 + ACP + 3-Oxooctadecanoyl-[acyl-carrier protein] | cytosol | 2.3.1.179, 2.3.1.41 | FZTC01000012_1_165 or FZTC01000015_1_62 or FZTC01000015_1_66 or FZTC01000017_1_192 or FZTC01000022_1_248 | -
3-oxoacyl-[acyl-carrier-protein] reductase (n-C18:0) | H+ + NADPH + 3-Oxooctadecanoyl-[acyl-carrier protein] <=> NADP + R-3-Hydroxyoctadecanoyl-acyl-carrierprotein- | cytosol | 1.1.1.100 | FZTC01000017_1_190 or FZTC01000034_1_28 | -
3-hydroxyacyl-[acyl-carrier-protein] dehydratase (n-C18:0) | R-3-Hydroxyoctadecanoyl-acyl-carrierprotein- => H2O + trans-octadec-2-enoyl-[acyl-carrier protein] | cytosol | 4.2.1.59 | FZTC01000014_1_346 or FZTC01000015_1_914 | -
(3R)-3-Hydroxybutanoyl-[acyl-carrier-protein] hydro-lyase | (R)-3-Hydroxyoctanoyl-[acyl-carrier protein] => H2O + (2E)-Octenoyl-[acp] | cytosol | 4.2.1.59 | FZTC01000014_1_346 or FZTC01000015_1_914 or FZTC01000020_1_99 or FZTC01000034_1_26 | -
Octanoyl-[acyl-carrier protein]:malonyl-CoA C-acyltransferase(decarboxylating, oxoacyl- and enoyl-reducing) | H+ + NADH + (2E)-Octenoyl-[acp] => NAD + Octanoyl-ACP | cytosol | 1.3.1.9 | FZTC01000017_1_367 or FZTC01000020_1_99 or FZTC01000034_1_26 | -
Octanoyl-[acyl-carrier protein]:malonyl-[acyl-carrier-protein] C-acyltransferase (decarboxylating) | H+ + Octanoyl-ACP + Malonyl-acyl-carrierprotein- => CO2 + 3-oxodecanoyl-acp + ACP | cytosol | 2.3.1.179, 2.3.1.41 | FZTC01000012_1_165 or FZTC01000015_1_62 or FZTC01000015_1_66 or FZTC01000017_1_188 or FZTC01000017_1_192 or FZTC01000020_1_99 or FZTC01000022_1_248 or FZTC01000034_1_26 | -
(3R)-3-Hydroxydecanoyl-[acyl-carrier-protein]:NADP+ oxidoreductase | H+ + NADPH + 3-oxodecanoyl-acp => NADP + (R)-3-Hydroxydecanoyl-[acyl-carrier protein] | cytosol | 1.1.1.100 | FZTC01000017_1_190 or FZTC01000020_1_99 or FZTC01000034_1_26 or FZTC01000034_1_28 | -
(3R)-3-Hydroxybutanoyl-[acyl-carrier-protein] hydro-lyase | (R)-3-Hydroxydecanoyl-[acyl-carrier protein] <=> H2O + (2E)-Decenoyl-[acp] | cytosol | 4.2.1.59 | FZTC01000014_1_346 or FZTC01000015_1_914 or FZTC01000020_1_99 or FZTC01000034_1_26 | -
Decanoyl-[acyl-carrier protein]:malonyl-CoA C-acyltransferase(decarboxylating, oxoacyl- and enoyl-reducing) | H+ + NADH + (2E)-Decenoyl-[acp] => NAD + Decanoyl-ACP | cytosol | 1.3.1.9 | FZTC01000017_1_367 or FZTC01000020_1_99 or FZTC01000034_1_26 | -
Decanoyl-[acyl-carrier protein]:malonyl-[acyl-carrier-protein] C-acyltransferase (decarboxylating) | H+ + Decanoyl-ACP + Malonyl-acyl-carrierprotein- => CO2 + 3-oxododecanoyl-acp + ACP | cytosol | 2.3.1.179, 2.3.1.41 | FZTC01000012_1_165 or FZTC01000015_1_62 or FZTC01000015_1_66 or FZTC01000017_1_188 or FZTC01000017_1_192 or FZTC01000020_1_99 or FZTC01000022_1_248 or FZTC01000034_1_26 | -
(3R)-3-Hydroxydodecanoyl-[acyl-carrier-protein]:NADP+ oxidoreductase | NADP + D-3-Hydroxydodecanoyl-[acp] <=> H+ + NADPH + 3-oxododecanoyl-acp | cytosol | 1.1.1.100 | FZTC01000017_1_190 or FZTC01000020_1_99 or FZTC01000034_1_26 or FZTC01000034_1_28 | -
(3R)-3-Hydroxypalmitoyl-[acyl-carrier-protein] hydro-lyase | HMA <=> H2O + (2E)-Tetradecenoyl-[acp] | cytosol | 4.2.1.59 | FZTC01000014_1_346 or FZTC01000015_1_914 or FZTC01000020_1_99 or FZTC01000034_1_26 | -
Tetradecanoyl-[acyl-carrier protein]:malonyl-CoA C-acyltransferase(decarboxylating, oxoacyl- and enoyl-reducing) | H+ + NADH + (2E)-Tetradecenoyl-[acp] => NAD + Myristoyl-ACP | cytosol | 1.3.1.9 | FZTC01000017_1_367 or FZTC01000020_1_99 or FZTC01000034_1_26 | -
Tetradecanoyl-[acyl-carrier protein]:malonyl-[acyl-carrier-protein] C-acyltransferase (decarboxylating) | H+ + Myristoyl-ACP + Malonyl-acyl-carrierprotein- => CO2 + 3-oxohexadecanoyl-acp + ACP | cytosol | 2.3.1.179, 2.3.1.41 | FZTC01000012_1_165 or FZTC01000015_1_62 or FZTC01000015_1_66 or FZTC01000017_1_188 or FZTC01000017_1_192 or FZTC01000020_1_99 or FZTC01000022_1_248 or FZTC01000034_1_26 | -
(3R)-3-Hydroxypalmitoyl-[acyl-carrier-protein]:NADP+ oxidoreductase | NADP + R-3-hydroxypalmitoyl-acyl-carrierprotein- <=> H+ + NADPH + 3-oxohexadecanoyl-acp | cytosol | 1.1.1.100 | FZTC01000017_1_190 or FZTC01000020_1_99 or FZTC01000034_1_26 or FZTC01000034_1_28 | -
4-methyl-3-oxo-hexanoyl-ACP:NADP+ oxidoreductase | H+ + NADPH + 4-methyl-3-oxo-hexanoyl-ACP <=> NADP + 4-methyl-3-hydroxy-hexanoyl-ACP | cytosol | 1.1.1.100 | FZTC01000017_1_190 or FZTC01000034_1_28 | -
6-methyl-3-oxo-octanoyl-ACP:NADP+ oxidoreductase | H+ + NADPH + 6-methyl-3-oxo-octanoyl-ACP <=> NADP + 6-methyl-3-hydroxy-octanoyl-ACP | cytosol | 1.1.1.100 | FZTC01000017_1_190 or FZTC01000034_1_28 | -
8-methyl-3-oxo-decanoyl-ACP:NADP+ oxidoreductase | H+ + NADPH + 8-methyl-3-oxo-decanoyl-ACP <=> NADP + 8-methyl-3-hydroxy-decanoyl-ACP | cytosol | 1.1.1.100 | FZTC01000017_1_190 or FZTC01000034_1_28 | -
10-methyl-3-oxo-dodecanoyl-ACP:NADP+ oxidoreductase | H+ + NADPH + 10-methyl-3-oxo-dodecanoyl-ACP <=> NADP + 10-methyl-3-hydroxy-dodecanoyl-ACP | cytosol | 1.1.1.100 | FZTC01000017_1_190 or FZTC01000034_1_28 | -
12-methyl-3-oxo-tetra-decanoyl-ACP:NADP+ oxidoreductase | H+ + NADPH + 12-methyl-3-oxo-tetra-decanoyl-ACP <=> NADP + 12-methyl-3-hydroxy-tetra-decanoyl-ACP | cytosol | 1.1.1.100 | FZTC01000017_1_190 or FZTC01000034_1_28 | -
14-methyl-3-oxo-hexa-decanoyl-ACP:NADP+ oxidoreductase | H+ + NADPH + 14-methyl-3-oxo-hexa-decanoyl-ACP <=> NADP + 14-methyl-3-hydroxy-hexa-decanoyl-ACP | cytosol | 1.1.1.100 | FZTC01000017_1_190 or FZTC01000034_1_28 | -
5-methyl-3-oxo-hexanoyl-ACP:NADP+ oxidoreductase | H+ + NADPH + 5-methyl-3-oxo-hexanoyl-ACP <=> NADP + 5-methyl-3-hydroxy-hexanoyl-ACP | cytosol | 1.1.1.100 | FZTC01000017_1_190 or FZTC01000034_1_28 | -
7-methyl-3-oxo-octanoyl-ACP:NADP+ oxidoreductase | H+ + NADPH + 7-methyl-3-oxo-octanoyl-ACP <=> NADP + 7-methyl-3-hydroxy-octanoyl-ACP | cytosol | 1.1.1.100 | FZTC01000017_1_190 or FZTC01000034_1_28 | -
9-methyl-3-oxo-decanoyl-ACP:NADP+ oxidoreductase | H+ + NADPH + 9-methyl-3-oxo-decanoyl-ACP <=> NADP + 9-methyl-3-hydroxy-decanoyl-ACP | cytosol | 1.1.1.100 | FZTC01000017_1_190 or FZTC01000034_1_28 | -
11-methyl-3-oxo-dodecanoyl-ACP:NADP+ oxidoreductase | H+ + NADPH + 11-methyl-3-oxo-dodecanoyl-ACP <=> NADP + 11-methyl-3-hydroxy-dodecanoyl-ACP | cytosol | 1.1.1.100 | FZTC01000017_1_190 or FZTC01000034_1_28 | -
13-methyl-3-oxo-tetra-decanoyl-ACP:NADP+ oxidoreductase | H+ + NADPH + 13-methyl-3-oxo-tetra-decanoyl-ACP <=> NADP + 13-methyl-3-hydroxy-tetra-decanoyl-ACP | cytosol | 1.1.1.100 | FZTC01000017_1_190 or FZTC01000034_1_28 | -
15-methyl-3-oxo-hexa-decanoyl-ACP:NADP+ oxidoreductase | H+ + NADPH + 15-methyl-3-oxo-hexa-decanoyl-ACP <=> NADP + 15-methyl-3-hydroxy-hexa-decanoyl-ACP | cytosol | 1.1.1.100 | FZTC01000017_1_190 or FZTC01000034_1_28 | -
4-methyl-3-oxo-pentanoyl-ACP:NADP+ oxidoreductase | H+ + NADPH + 4-methyl-3-oxo-pentanoyl-ACP <=> NADP + 4-methyl-3-hydroxy-pentanoyl-ACP | cytosol | 1.1.1.100 | FZTC01000017_1_190 or FZTC01000034_1_28 | -
6-methyl-3-oxo-heptanoyl-ACP:NADP+ oxidoreductase | H+ + NADPH + 6-methyl-3-oxo-heptanoyl-ACP <=> NADP + 6-methyl-3-hydroxy-heptanoyl-ACP | cytosol | 1.1.1.100 | FZTC01000017_1_190 or FZTC01000034_1_28 | -
8-methyl-3-oxo-nonanoyl-ACP:NADP+ oxidoreductase | H+ + NADPH + 8-methyl-3-oxo-nonanoyl-ACP <=> NADP + 8-methyl-3-hydroxy-nonanoyl-ACP | cytosol | 1.1.1.100 | FZTC01000017_1_190 or FZTC01000034_1_28 | -
10-methyl-3-oxo-undecanoyl-ACP:NADP+ oxidoreductase | H+ + NADPH + 10-methyl-3-oxo-undecanoyl-ACP <=> NADP + 10-methyl-3-hydroxy-undecanoyl-ACP | cytosol | 1.1.1.100 | FZTC01000017_1_190 or FZTC01000034_1_28 | -
12-methyl-3-oxo-tridecanoyl-ACP:NADP+ oxidoreductase | H+ + NADPH + 12-methyl-3-oxo-tridecanoyl-ACP <=> NADP + 12-methyl-3-hydroxy-tridecanoyl-ACP | cytosol | 1.1.1.100 | FZTC01000017_1_190 or FZTC01000034_1_28 | -
14-methyl-3-oxo-pentadecanoyl-ACP:NADP+ oxidoreductase | H+ + NADPH + 14-methyl-3-oxo-pentadecanoyl-ACP <=> NADP + 14-methyl-3-hydroxy-pentadecanoyl-ACP | cytosol | 1.1.1.100 | FZTC01000017_1_190 or FZTC01000034_1_28 | -
3-Hydroxyoctodecanoyl-ACP:NADP+ oxidoreductase | H+ + NADPH + 3-Oxooctodecanoyl-ACP <=> NADP + 3-Hydroxyoctodecanoyl-ACP | cytosol | 1.1.1.100 | FZTC01000017_1_190 or FZTC01000034_1_28 | -
acyl-[acyl-carrier-protein]:NAD+ oxidoreductase | H+ + NADH + trans-2,3-Dehydroacyl-[acyl-carrier protein] => NAD + Acyl-[acyl-carrier protein] | cytosol | 1.3.1.9 | FZTC01000017_1_367 | -
(3R)-3-Hydroxypalmitoyl-[acyl-carrier protein] hydro-lyase | R-3-hydroxypalmitoyl-acyl-carrierprotein- <=> H2O + 2-Hexadecenoyl-[acyl-carrier protein] | cytosol | 4.2.1.59 | FZTC01000014_1_346 or FZTC01000015_1_914 | -
rxn07579 | H+ + NADH + (2E)-Octadecenoyl-[acp] => NAD + Stearoyl-[acyl-carrier protein] | cytosol | 1.3.1.9 | FZTC01000017_1_367 | -
3-oxoacyl-[acyl-carrier-protein] synthase (n-C12:1) | H+ + Malonyl-acyl-carrierprotein- + cis-dec-3-enoyl-[acyl-carrier protein] => CO2 + ACP + 3-oxo-cis-dodec-5-enoyl-[acyl-carrier protein] | cytosol | 2.3.1.179, 2.3.1.41 | FZTC01000012_1_165 or FZTC01000015_1_62 or FZTC01000015_1_66 or FZTC01000017_1_192 or FZTC01000022_1_248 | -
3-oxoacyl-[acyl-carrier-protein] reductase (n-C12:1) | H+ + NADPH + 3-oxo-cis-dodec-5-enoyl-[acyl-carrier protein] <=> NADP + (R)-3-hydroxy-cis-dodec-5-enoyl-[acyl-carrier protein] | cytosol | 1.1.1.100 | FZTC01000017_1_190 or FZTC01000034_1_28 | -
3-hydroxyacyl-[acyl-carrier-protein] dehydratase (n-C12:1) | (R)-3-hydroxy-cis-dodec-5-enoyl-[acyl-carrier protein] => H2O + trans-3-cis-5-dodecenoyl-[acyl-carrier protein] | cytosol | 4.2.1.59 | FZTC01000014_1_346 or FZTC01000015_1_914 | -
enoyl-[acyl-carrier-protein] reductase (NADH) (n-C12:1) | H+ + NADH + trans-3-cis-5-dodecenoyl-[acyl-carrier protein] <=> NAD + cis-dodec-5-enoyl-[acyl-carrier protein] | cytosol | 1.3.1.9 | FZTC01000017_1_367 | -
3-oxoacyl-[acyl-carrier-protein] synthase (n-C14:1) | H+ + Malonyl-acyl-carrierprotein- + cis-dodec-5-enoyl-[acyl-carrier protein] => CO2 + ACP + 3-oxo-cis-myristol-7-eoyl-[acyl-carrier protein] | cytosol | 2.3.1.179, 2.3.1.41 | FZTC01000012_1_165 or FZTC01000015_1_62 or FZTC01000015_1_66 or FZTC01000017_1_192 or FZTC01000022_1_248 | -
3-oxoacyl-[acyl-carrier-protein] reductase (n-C14:1) | H+ + NADPH + 3-oxo-cis-myristol-7-eoyl-[acyl-carrier protein] <=> NADP + (R)-3-hydroxy-cis-myristol-7-eoyl-[acyl-carrier protein] | cytosol | 1.1.1.100 | FZTC01000017_1_190 or FZTC01000034_1_28 | -
3-hydroxyacyl-[acyl-carrier-protein] dehydratase (n-C14:1) | (R)-3-hydroxy-cis-myristol-7-eoyl-[acyl-carrier protein] => H2O + trans-3-cis-7-myristoleoyl-[acyl-carrier protein] | cytosol | 4.2.1.59 | FZTC01000014_1_346 or FZTC01000015_1_914 | -
enoyl-[acyl-carrier-protein] reductase (NADH) (n-C14:1) | H+ + NADH + trans-3-cis-7-myristoleoyl-[acyl-carrier protein] <=> NAD + Tetradecenoyl-ACP | cytosol | 1.3.1.9 | FZTC01000017_1_367 | -
3-oxoacyl-[acyl-carrier-protein] synthase (n-C16:1) | H+ + Malonyl-acyl-carrierprotein- + Tetradecenoyl-ACP => CO2 + ACP + 3-oxo-cis-palm-9-eoyl-[acyl-carrier protein] | cytosol | 2.3.1.179, 2.3.1.41 | FZTC01000012_1_165 or FZTC01000015_1_62 or FZTC01000015_1_66 or FZTC01000017_1_192 or FZTC01000022_1_248 | -
3-oxoacyl-[acyl-carrier-protein] reductase (n-C16:1) | H+ + NADPH + 3-oxo-cis-palm-9-eoyl-[acyl-carrier protein] <=> NADP + (R)-3-hydroxy-cis-palm-9-eoyl-[acyl-carrier protein] | cytosol | 1.1.1.100 | FZTC01000017_1_190 or FZTC01000034_1_28 | -
3-hydroxyacyl-[acyl-carrier-protein] dehydratase (n-C16:1) | (R)-3-hydroxy-cis-palm-9-eoyl-[acyl-carrier protein] => H2O + trans-3-cis-9-palmitoleoyl-[acyl-carrier protein] | cytosol | 4.2.1.59 | FZTC01000014_1_346 or FZTC01000015_1_914 | -
enoyl-[acyl-carrier-protein] reductase (NADH) (n-C16:1) | H+ + NADH + trans-3-cis-9-palmitoleoyl-[acyl-carrier protein] <=> NAD + Hexadecenoyl-ACP | cytosol | 1.3.1.9 | FZTC01000017_1_367 | -
3-oxoacyl-[acyl-carrier-protein] synthase (n-C18:1) | H+ + Malonyl-acyl-carrierprotein- + Hexadecenoyl-ACP => CO2 + ACP + 3-oxo-cis-vacc-11-enoyl-[acyl-carrier protein] | cytosol | 2.3.1.179, 2.3.1.41 | FZTC01000012_1_165 or FZTC01000015_1_62 or FZTC01000015_1_66 or FZTC01000017_1_192 or FZTC01000022_1_248 | -
3-oxoacyl-[acyl-carrier-protein] reductase (n-C18:1) | H+ + NADPH + 3-oxo-cis-vacc-11-enoyl-[acyl-carrier protein] <=> NADP + (R)-3-hydroxy-cis-vacc-11-enoyl-[acyl-carrier protein] | cytosol | 1.1.1.100 | FZTC01000017_1_190 or FZTC01000034_1_28 | -
3-hydroxyacyl-[acyl-carrier-protein] dehydratase (n-C18:1) | (R)-3-hydroxy-cis-vacc-11-enoyl-[acyl-carrier protein] => H2O + trans-3-cis-11-vacceoyl-[acyl-carrier protein] | cytosol | 4.2.1.59 | FZTC01000014_1_346 or FZTC01000015_1_914 | -
enoyl-[acyl-carrier-protein] reductase (NADH) (n-C18:1) | H+ + NADH + trans-3-cis-11-vacceoyl-[acyl-carrier protein] <=> NAD + Octadecenoyl-ACP | cytosol | 1.3.1.9 | FZTC01000017_1_367 | -
beta-ketoacyl-ACP synthase (2) | H+ + Acetyl-CoA + Malonyl-acyl-carrierprotein- => CO2 + CoA + Acetoacetyl-ACP | cytosol | 2.3.1.180 | FZTC01000017_1_188 | -
b-ketoacyl synthetase (Iso-C14:0) | 12 H+ + 8 NADPH + 4 Malonyl-acyl-carrierprotein- + Iso-C6:0 ACP => 4 H2O + 4 CO2 + 8 NADP + 4 ACP + Iso-C14:0 ACP | cytosol | 2.3.1.179, 2.3.1.41 | FZTC01000012_1_165 or FZTC01000015_1_62 or FZTC01000015_1_66 or FZTC01000017_1_192 or FZTC01000022_1_248 | -
b-ketoacyl synthetase (Iso-C15:0) | 12 H+ + 8 NADPH + 4 Malonyl-acyl-carrierprotein- + Iso-C7:0 ACP => 4 H2O + 4 CO2 + 8 NADP + 4 ACP + iso-C15:0 ACP | cytosol | 2.3.1.179, 2.3.1.41 | FZTC01000012_1_165 or FZTC01000015_1_62 or FZTC01000015_1_66 or FZTC01000017_1_192 or FZTC01000022_1_248 | -
b-ketoacyl synthetase (C15:0) | 15 H+ + 10 NADPH + 5 Malonyl-acyl-carrierprotein- + Fatty Acid (n-C5:0 ACP) => 5 H2O + 5 CO2 + 10 NADP + 5 ACP + pentadecanoyl-ACP (n-C15:0ACP) | cytosol | 2.3.1.179, 2.3.1.41 | FZTC01000012_1_165 or FZTC01000015_1_62 or FZTC01000015_1_66 or FZTC01000017_1_192 or FZTC01000022_1_248 | -
b-ketoacyl synthetase (Iso-C16:0) | 15 H+ + 10 NADPH + 5 Malonyl-acyl-carrierprotein- + Iso-C6:0 ACP => 5 H2O + 5 CO2 + 10 NADP + 5 ACP + Iso-C16:0 ACP | cytosol | 2.3.1.179, 2.3.1.41 | FZTC01000012_1_165 or FZTC01000015_1_62 or FZTC01000015_1_66 or FZTC01000017_1_192 or FZTC01000022_1_248 | -
b-ketoacyl synthetase (C17:0) | 18 H+ + 12 NADPH + 6 Malonyl-acyl-carrierprotein- + Fatty Acid (n-C5:0 ACP) => 6 H2O + 6 CO2 + 12 NADP + 6 ACP + heptadecanoyl-ACP (n-C17:0ACP) | cytosol | 2.3.1.179, 2.3.1.41 | FZTC01000012_1_165 or FZTC01000015_1_62 or FZTC01000015_1_66 or FZTC01000017_1_192 or FZTC01000022_1_248 | -

Genes: FZTC01000017_1_367, FZTC01000020_1_99, FZTC01000034_1_26, FZTC01000014_1_346, FZTC01000015_1_914, FZTC01000017_1_190, FZTC01000034_1_28, FZTC01000012_1_165, FZTC01000015_1_62, FZTC01000015_1_66, FZTC01000017_1_188, FZTC01000017_1_192, FZTC01000022_1_248

Subsystem: streptorubin B biosynthesis